akk_GCF_026072915.1 (Zhangjyfree/fast-mic-manuscript): L-phenylalanine degradation II (anaerobic)
Organism: an organism or community that the file does not name
13 reactions and 4 genes.

reaction | equation | compartment | EC | gene rule | PMID
L-Aspartate:2-oxoglutarate aminotransferase | 2-Oxoglutarate + L-Aspartate <=> Oxaloacetate + L-Glutamate | cytosol | 2.6.1.1, 2.6.1.57, 2.6.1.27 | NZ_AP025943_1_152 or NZ_AP025943_1_2164 or NZ_AP025943_1_2500 | -
L-Tryptophan:2-oxoglutarate aminotransferase | 2-Oxoglutarate + L-Tryptophan <=> L-Glutamate + Indolepyruvate | cytosol | 2.6.1.1, 2.6.1.57, 2.6.1.27 | NZ_AP025943_1_152 or NZ_AP025943_1_2164 or NZ_AP025943_1_2500 | -
L-Phenylalanine:2-oxoglutarate aminotransferase | 2-Oxoglutarate + L-Phenylalanine <=> L-Glutamate + Phenylpyruvate | cytosol | 2.6.1.1, 2.6.1.57, 2.6.1.27 | NZ_AP025943_1_152 or NZ_AP025943_1_2164 or NZ_AP025943_1_2500 | -
L-Tyrosine:2-oxoglutarate aminotransferase | 2-Oxoglutarate + L-Tyrosine <=> L-Glutamate + p-hydroxyphenylpyruvate | cytosol | 2.6.1.1, 2.6.1.57, 2.6.1.27 | NZ_AP025943_1_152 or NZ_AP025943_1_2164 or NZ_AP025943_1_2500 | -
L-Cysteine:2-oxoglutarate aminotransferase | 2-Oxoglutarate + L-Cysteine <=> L-Glutamate + Mercaptopyruvate | cytosol | 2.6.1.1, 2.6.1.57, 2.6.1.27 | NZ_AP025943_1_152 or NZ_AP025943_1_2164 or NZ_AP025943_1_2500 | -
L-Cysteate:2-oxoglutarate aminotransferase | 2-Oxoglutarate + L-Cysteate <=> L-Glutamate + 3-Sulfopyruvate | cytosol | 2.6.1.1, 2.6.1.57, 2.6.1.27 | NZ_AP025943_1_152 or NZ_AP025943_1_2164 or NZ_AP025943_1_2500 | -
3-Sulfino-L-alanine:2-oxoglutarate aminotransferase | 2-Oxoglutarate + 3-Sulfinoalanine <=> L-Glutamate + 3-Sulfinopyruvate | cytosol | 2.6.1.1, 2.6.1.57, 2.6.1.27 | NZ_AP025943_1_152 or NZ_AP025943_1_2164 or NZ_AP025943_1_2500 | -
5-Hydroxy-L-tryptophan:2-oxoglutarate aminotransferase | 2-Oxoglutarate + 5-Hydroxy-L-tryptophan <=> L-Glutamate + 5-Hydroxyindolepyruvate | cytosol | 2.6.1.1, 2.6.1.57, 2.6.1.27 | NZ_AP025943_1_152 or NZ_AP025943_1_2164 or NZ_AP025943_1_2500 | -
2-keto-4-methylthiobutyrate transamination | L-Glutamate + 4-methylthio 2-oxobutyrate <=> L-Methionine + 2-Oxoglutarate | cytosol | 2.6.1.1, 2.6.1.57, 2.6.1.27 | NZ_AP025943_1_152 or NZ_AP025943_1_2164 or NZ_AP025943_1_2500 | -
L-erythro-4-Hydroxyglutamate:2-oxoglutarate aminotransferase | 2-Oxoglutarate + (2S,4R)-2-amino-4-hydroxypentanedioate <=> L-Glutamate + (2R)-2-hydroxy-4-oxopentanedioate | cytosol | 2.6.1.1, 2.6.1.57, 2.6.1.27 | NZ_AP025943_1_152 or NZ_AP025943_1_2164 or NZ_AP025943_1_2500 | -
phenylpyruvate carboxy-lyase (phenylacetaldehyde-forming) | H+ + Phenylpyruvate => CO2 + alpha-Tolualdehyde | cytosol | 4.1.1.43 | NZ_AP025943_1_908 | -
3-(indol-3-yl)pyruvate carboxy-lyase [(2-indol-3-yl)acetaldehyde-forming] | H+ + Indolepyruvate => CO2 + Indoleacetaldehyde | cytosol | 4.1.1.43 | NZ_AP025943_1_908 | -
L-arogenate:2-oxoglutarate aminotransferase | Oxaloacetate + Pretyrosine <=> L-Aspartate + Prephenate | cytosol | 2.6.1.1, 2.6.1.57, 2.6.1.27 | NZ_AP025943_1_152 or NZ_AP025943_1_2164 or NZ_AP025943_1_2500 | -